Fatty acid biosynthesis in Psychrobacter sp.
Subsystem of Psychrobacter_sp__S10_bc08__testmultiplegenomes_RAST_fbamodel_SEED_model (TheMEMOLab/SalmonMicrobialGenomeAtlas_SMGA), a genome-scale metabolic model of Psychrobacter sp.. It holds 33 reactions and 15 genes.
The model file names no subsystems; reactions are grouped by the subsystem or pathway that their identifiers have in BiGG, VMH, KEGG or MetaCyc, so a group may be only a fragment of its pathway.

reaction | equation | compartment | EC | gene rule | PMID
rxn05334_c0: (3R)-3-Hydroxybutanoyl-[acyl-carrier-protein] hydro-lyase | (R)-3-Hydroxyoctanoyl-[acyl-carrier protein] <=> H2O + (2E)-Octenoyl-[acp] | cytosol_0 | 2.3.1.85, 2.3.1.86, 4.2.1.58 | Psychrobacter_sp._S10_bc08__testmultiplegenomes.RAST.CDS.2830 | -
rxn05325_c0: Octanoyl acyl carrier protein malonyl CoA C acyltransferasedecarboxylating oxoacyl and enoyl reducing | NADH + H+ + (2E)-Octenoyl-[acp] => NAD + Octanoyl-ACP | cytosol_0 | 1.3.1.9, 2.3.1.86 | Psychrobacter_sp._S10_bc08__testmultiplegenomes.RAST.CDS.2181 | -
rxn05343_c0: Octanoyl acyl carrier protein malonyl acyl carrier protein C acyltransferase decarboxylating | Octanoyl-ACP + Malonyl-acyl-carrierprotein- => CO2 + 3-oxodecanoyl-acp + ACP | cytosol_0 | 2.3.1.179, 2.3.1.180, 2.3.1.41 | Psychrobacter_sp._S10_bc08__testmultiplegenomes.RAST.CDS.1129 or Psychrobacter_sp._S10_bc08__testmultiplegenomes.RAST.CDS.1036 | -
rxn05338_c0: (3R)-3-Hydroxydecanoyl-[acyl-carrier-protein]:NADP+ oxidoreductase | NADP + (R)-3-Hydroxydecanoyl-[acyl-carrier protein] <=> NADPH + H+ + 3-oxodecanoyl-acp | cytosol_0 | 1.1.1.100, 2.3.1.85, 2.3.1.86 | Psychrobacter_sp._S10_bc08__testmultiplegenomes.RAST.CDS.146 | -
rxn05458_c0: Acyl carrier protein acetyltransferase | CoA + H+ + hexadecanoyl-acp <=> Palmitoyl-CoA + ACP | cytosol_0 | - | Psychrobacter_sp._S10_bc08__testmultiplegenomes.RAST.CDS.147 | -
rxn05465_c0: Malonyl CoA acyl carrier protein S malonyltransferase | H+ + Malonyl-CoA + ACP <=> CoA + Malonyl-acyl-carrierprotein- | cytosol_0 | 2.3.1.39, 2.3.1.85, 2.3.1.86 | Psychrobacter_sp._S10_bc08__testmultiplegenomes.RAST.CDS.145 or Psychrobacter_sp._S10_bc08__testmultiplegenomes.RAST.CDS.147 | -
rxn05346_c0: butyryl acyl carrier protein malonyl acyl carrier protein C acyltransferase decarboxylating | Butyryl-ACP + Malonyl-acyl-carrierprotein- => CO2 + 3-Oxohexanoyl-[acp] + ACP | cytosol_0 | 2.3.1.179, 2.3.1.180, 2.3.1.41 | Psychrobacter_sp._S10_bc08__testmultiplegenomes.RAST.CDS.1129 or Psychrobacter_sp._S10_bc08__testmultiplegenomes.RAST.CDS.1036 | -
rxn05337_c0: (3R)-3-Hydroxyhexanoyl-[acyl-carrier-protein]:NADP+ oxidoreductase | NADP + D-3-Hydroxyhexanoyl-[acp] <=> NADPH + 3-Oxohexanoyl-[acp] | cytosol_0 | 1.1.1.100, 2.3.1.85, 2.3.1.86 | Psychrobacter_sp._S10_bc08__testmultiplegenomes.RAST.CDS.146 | -
rxn05349_c0: acetyl-CoA:[acyl-carrier-protein] S-acetyltransferase | Acetyl-CoA + ACP <=> CoA + Acetyl-ACP | cytosol_0 | 2.3.1.179, 2.3.1.180, 2.3.1.38 | Psychrobacter_sp._S10_bc08__testmultiplegenomes.RAST.CDS.145 | -
rxn05347_c0: Acyl acyl carrier protein malonyl acyl carrier protein C acyltransferase decarboxylating | Malonyl-acyl-carrierprotein- + Acetyl-ACP => CO2 + Acetoacetyl-ACP + ACP | cytosol_0 | 2.3.1.179, 2.3.1.180, 2.3.1.41 | Psychrobacter_sp._S10_bc08__testmultiplegenomes.RAST.CDS.1129 or Psychrobacter_sp._S10_bc08__testmultiplegenomes.RAST.CDS.1036 | -
rxn05339_c0: (3R)-3-Hydroxybutanoyl-[acyl-carrier protein]:NADP+ oxidoreductase | NADP + (R)-3-Hydroxybutanoyl-[acyl-carrier protein] <=> NADPH + Acetoacetyl-ACP | cytosol_0 | 1.1.1.100, 2.3.1.85, 2.3.1.86 | Psychrobacter_sp._S10_bc08__testmultiplegenomes.RAST.CDS.146 | -
rxn05350_c0: hexanoyl acyl carrier protein malonyl acyl carrier protein C acyltransferase decarboxylating | H+ + Hexanoyl-ACP + Malonyl-acyl-carrierprotein- => CO2 + 3-oxooctanoyl-acp + ACP | cytosol_0 | 2.3.1.179, 2.3.1.180, 2.3.1.41 | Psychrobacter_sp._S10_bc08__testmultiplegenomes.RAST.CDS.1129 or Psychrobacter_sp._S10_bc08__testmultiplegenomes.RAST.CDS.1036 | -
rxn05341_c0: (3R)-3-Hydroxyoctanoyl-[acyl-carrier-protein]:NADP+ oxidoreductase | NADP + (R)-3-Hydroxyoctanoyl-[acyl-carrier protein] <=> NADPH + H+ + 3-oxooctanoyl-acp | cytosol_0 | 1.1.1.100, 2.3.1.85, 2.3.1.86 | Psychrobacter_sp._S10_bc08__testmultiplegenomes.RAST.CDS.146 | -
rxn08766_c0: FabH | Acetyl-CoA + Malonyl-acyl-carrierprotein- => CoA + CO2 + Acetoacetyl-ACP | cytosol_0 | 2.3.1.180 | Psychrobacter_sp._S10_bc08__testmultiplegenomes.RAST.CDS.2199 | -
rxn05348_c0: Decanoyl acyl carrier protein malonyl acyl carrier protein C acyltransferase decarboxylating | Decanoyl-ACP + Malonyl-acyl-carrierprotein- => CO2 + 3-oxododecanoyl-acp + ACP | cytosol_0 | 2.3.1.179, 2.3.1.180, 2.3.1.41 | Psychrobacter_sp._S10_bc08__testmultiplegenomes.RAST.CDS.1129 or Psychrobacter_sp._S10_bc08__testmultiplegenomes.RAST.CDS.1036 | -
rxn05340_c0: (3R)-3-Hydroxydodecanoyl-[acyl-carrier-protein]:NADP+ oxidoreductase | NADP + D-3-Hydroxydodecanoyl-[acp] <=> NADPH + 3-oxododecanoyl-acp | cytosol_0 | 1.1.1.100, 2.3.1.85, 2.3.1.86 | Psychrobacter_sp._S10_bc08__testmultiplegenomes.RAST.CDS.146 | -
rxn05345_c0: dodecanoyl acyl carrier protein malonyl acyl carrier protein C acyltransferase decarboxylating | Dodecanoyl-ACP + Malonyl-acyl-carrierprotein- => CO2 + 3-oxotetradecanoyl-acp + ACP | cytosol_0 | 2.3.1.179, 2.3.1.180, 2.3.1.41 | Psychrobacter_sp._S10_bc08__testmultiplegenomes.RAST.CDS.1129 or Psychrobacter_sp._S10_bc08__testmultiplegenomes.RAST.CDS.1036 | -
rxn05342_c0: 3R 3 Hydroxytetradecanoyl acyl carrier protein NADP plus oxidoreductase | NADP + HMA <=> NADPH + 3-oxotetradecanoyl-acp | cytosol_0 | 1.1.1.100, 2.3.1.85, 2.3.1.86 | Psychrobacter_sp._S10_bc08__testmultiplegenomes.RAST.CDS.146 | -
rxn05344_c0: Tetradecanoyl acyl carrier protein malonyl acyl carrier protein C acyltransferase decarboxylating | Myristoyl-ACP + Malonyl-acyl-carrierprotein- => CO2 + 3-oxohexadecanoyl-acp + ACP | cytosol_0 | 2.3.1.179, 2.3.1.180, 2.3.1.41 | Psychrobacter_sp._S10_bc08__testmultiplegenomes.RAST.CDS.1129 or Psychrobacter_sp._S10_bc08__testmultiplegenomes.RAST.CDS.1036 | -
rxn05336_c0: (3R)-3-Hydroxypalmitoyl-[acyl-carrier-protein]:NADP+ oxidoreductase | NADP + R-3-hydroxypalmitoyl-acyl-carrierprotein- <=> NADPH + 3-oxohexadecanoyl-acp | cytosol_0 | 1.1.1.100, 2.3.1.85, 2.3.1.86 | Psychrobacter_sp._S10_bc08__testmultiplegenomes.RAST.CDS.146 | -
rxn05329_c0: (3R)-3-Hydroxybutanoyl-[acyl-carrier-protein] hydro-lyase | (R)-3-Hydroxybutanoyl-[acyl-carrier protein] <=> H2O + But-2-enoyl-[acyl-carrier protein] | cytosol_0 | 4.2.1.58 | Psychrobacter_sp._S10_bc08__testmultiplegenomes.RAST.CDS.2830 | -
rxn05322_c0: Butyryl acyl carrier protein malonyl CoA C acyltransferasedecarboxylating oxoacyl and enoyl reducing | NADH + 2 H+ + But-2-enoyl-[acyl-carrier protein] => NAD + Butyryl-ACP | cytosol_0 | 1.3.1.9, 2.3.1.86 | Psychrobacter_sp._S10_bc08__testmultiplegenomes.RAST.CDS.2181 | -
rxn05330_c0: (3R)-3-Hydroxybutanoyl-[acyl-carrier-protein] hydro-lyase | D-3-Hydroxyhexanoyl-[acp] <=> H2O + (2E)-Hexenoyl-[acp] | cytosol_0 | 2.3.1.85, 2.3.1.86, 4.2.1.58 | Psychrobacter_sp._S10_bc08__testmultiplegenomes.RAST.CDS.2830 | -
rxn05326_c0: Hexanoyl acyl carrier protein malonyl CoA C acyltransferasedecarboxylating oxoacyl and enoyl reducing | NADH + H+ + (2E)-Hexenoyl-[acp] => NAD + Hexanoyl-ACP | cytosol_0 | 1.3.1.9, 2.3.1.86 | Psychrobacter_sp._S10_bc08__testmultiplegenomes.RAST.CDS.2181 | -
rxn00947_c0: Palmitate:CoA ligase (AMP-forming) | ATP + CoA + Palmitate => PPi + AMP + H+ + Palmitoyl-CoA | cytosol_0 | 6.2.1.3 | Psychrobacter_sp._S10_bc08__testmultiplegenomes.RAST.CDS.2406 or Psychrobacter_sp._S10_bc08__testmultiplegenomes.RAST.CDS.1164 or Psychrobacter_sp._S10_bc08__testmultiplegenomes.RAST.CDS.1166 or Psychrobacter_sp._S10_bc08__testmultiplegenomes.RAST.CDS.2473 or Psychrobacter_sp._S10_bc08__testmultiplegenomes.RAST.CDS.2472 | -
rxn05331_c0: (3R)-3-Hydroxybutanoyl-[acyl-carrier-protein] hydro-lyase | D-3-Hydroxydodecanoyl-[acp] <=> H2O + (2E)-Dodecenoyl-[acp] | cytosol_0 | 2.3.1.85, 2.3.1.86, 4.2.1.58 | Psychrobacter_sp._S10_bc08__testmultiplegenomes.RAST.CDS.2830 | -
rxn05324_c0: Dodecanoyl acyl carrier protein malonyl CoA C acyltransferasedecarboxylating oxoacyl and enoyl reducing | NADH + 2 H+ + (2E)-Dodecenoyl-[acp] => NAD + Dodecanoyl-ACP | cytosol_0 | 1.3.1.9, 2.3.1.86 | Psychrobacter_sp._S10_bc08__testmultiplegenomes.RAST.CDS.2181 | -
rxn00533_c0: Acetyl-CoA:carbon-dioxide ligase (ADP-forming) | ATP + Acetyl-CoA + H2CO3 => ADP + Phosphate + H+ + Malonyl-CoA | cytosol_0 | 6.4.1.2 | Psychrobacter_sp._S10_bc08__testmultiplegenomes.RAST.CDS.598 or Psychrobacter_sp._S10_bc08__testmultiplegenomes.RAST.CDS.204 | -
rxn05323_c0: Tetradecanoyl acyl carrier protein malonyl CoA C acyltransferasedecarboxylating oxoacyl and enoyl reducing | NADH + 2 H+ + (2E)-Tetradecenoyl-[acp] => NAD + Myristoyl-ACP | cytosol_0 | 1.3.1.9, 2.3.1.86 | Psychrobacter_sp._S10_bc08__testmultiplegenomes.RAST.CDS.2181 | -
rxn05332_c0: (3R)-3-Hydroxypalmitoyl-[acyl-carrier-protein] hydro-lyase | R-3-hydroxypalmitoyl-acyl-carrierprotein- <=> H2O + (2E)-Hexadecenoyl-[acp] | cytosol_0 | 2.3.1.85, 2.3.1.86, 4.2.1.61 | Psychrobacter_sp._S10_bc08__testmultiplegenomes.RAST.CDS.2830 | -
rxn05328_c0: Hexadecanoyl acyl carrier protein malonyl CoA C acyltransferasedecarboxylating oxoacyl and enoyl reducing | NADH + H+ + (2E)-Hexadecenoyl-[acp] => NAD + hexadecanoyl-acp | cytosol_0 | 1.3.1.9, 2.3.1.86 | Psychrobacter_sp._S10_bc08__testmultiplegenomes.RAST.CDS.2181 | -
rxn05333_c0: (3R)-3-Hydroxybutanoyl-[acyl-carrier-protein] hydro-lyase | (R)-3-Hydroxydecanoyl-[acyl-carrier protein] => H2O + (2E)-Decenoyl-[acp] + H+ | cytosol_0 | 2.3.1.85, 2.3.1.86, 4.2.1.58 | unknown gene | -
rxn05327_c0: Decanoyl acyl carrier protein malonyl CoA C acyltransferasedecarboxylating oxoacyl and enoyl reducing | NADH + 2 H+ + (2E)-Decenoyl-[acp] => NAD + Decanoyl-ACP | cytosol_0 | 1.3.1.9, 2.3.1.86 | Psychrobacter_sp._S10_bc08__testmultiplegenomes.RAST.CDS.2181 | -